# Biosynthesis of secondary metabolites - Shewanella zhangzhouensis (part 2 of 3)
KEGG pathway szh01110
Organism: Shewanella zhangzhouensis (Prokaryotes > Bacteria > other Gammaproteobacteria > Shewanella)
The steps and any description are KEGG's general ones. This genome's genes are matched to them by orthology.

C5 isoprenoid biosynthesis, non-mevalonate pathway (module M00096, partly present)
7) 1-Hydroxy-2-methyl-2-butenyl 4-diphosphate <=> Isopentenyl diphosphate. 1-Hydroxy-2-methyl-2-butenyl 4-diphosphate + 2 Reduced ferredoxin + 2 H+ <=> Isopentenyl diphosphate + 2 Oxidized ferredoxin + H2O (R05884, EC 1.17.7.4). Catalysed by 4-hydroxy-3-methylbut-2-en-1-yl diphosphate reductase: ispH (K0H63_05035).
8) Isopentenyl diphosphate <=> Dimethylallyl diphosphate. Reaction R01123. No gene is listed for this step.

Lysine biosynthesis, DAP aminotransferase pathway, aspartate => lysine (module M00527, partly present)
1) L-Aspartate <=> 4-Phospho-L-aspartate. Reaction R00480 (lysC, K0H63_05665, thrA, K0H63_17335), as in step 1 of module M00018.
2) 4-Phospho-L-aspartate <=> L-Aspartate 4-semialdehyde. Reaction R02291 (K0H63_12030), as in step 2 of module M00018.
3) L-Aspartate 4-semialdehyde <=> (2S,4S)-4-Hydroxy-2,3,4,5-tetrahydrodipicolinate. L-Aspartate 4-semialdehyde + Pyruvate <=> (2S,4S)-4-Hydroxy-2,3,4,5-tetrahydrodipicolinate + H2O (R10147, EC 4.3.3.7). Catalysed by 4-hydroxy-tetrahydrodipicolinate synthase: dapA (K0H63_10770).
4) (2S,4S)-4-Hydroxy-2,3,4,5-tetrahydrodipicolinate <=> 2,3,4,5-Tetrahydrodipicolinate. 2,3,4,5-Tetrahydrodipicolinate + NAD+ + H2O <=> (2S,4S)-4-Hydroxy-2,3,4,5-tetrahydrodipicolinate + NADH + H+ (R04198, EC 1.17.1.8). Catalysed by 4-hydroxy-tetrahydrodipicolinate reductase: dapB (K0H63_13910). Alternatively: 2,3,4,5-Tetrahydrodipicolinate + NADP+ + H2O <=> (2S,4S)-4-Hydroxy-2,3,4,5-tetrahydrodipicolinate + NADPH + H+ (R04199, EC 1.17.1.8). Catalysed by 4-hydroxy-tetrahydrodipicolinate reductase: dapB.
5) 2,3,4,5-Tetrahydrodipicolinate <=> LL-2,6-Diaminoheptanedioate. Reaction R07613. No gene is listed for this step.
6) LL-2,6-Diaminoheptanedioate <=> meso-2,6-Diaminoheptanedioate (R02735, EC 5.1.1.7). Catalysed by diaminopimelate epimerase: dapF (K0H63_17775).
7) meso-2,6-Diaminoheptanedioate <=> L-Lysine. meso-2,6-Diaminoheptanedioate <=> L-Lysine + CO2 (R00451, EC 4.1.1.20). Catalysed by diaminopimelate decarboxylase: lysA (K0H63_17780).

Photorespiration (module M00532, partly present)
1) D-Ribulose 1,5-bisphosphate <=> 2-Phosphoglycolate + 3-Phospho-D-glycerate. Reaction R03140. No gene is listed for this step.
2) 2-Phosphoglycolate <=> Glycolate. 2-Phosphoglycolate + H2O <=> Glycolate + Orthophosphate (R01334, EC 3.1.3.18). Catalysed by phosphoglycolate phosphatase: K0H63_11165, K0H63_18400.
3) Glycolate + Oxygen <=> Glyoxylate + Hydrogen peroxide. Reaction R00475. No gene is listed for this step.
4) Hydrogen peroxide <=> Oxygen. 2 Hydrogen peroxide <=> Oxygen + 2 H2O (R00009, EC 1.11.1.6). Catalysed by catalase: K0H63_04125, katB (K0H63_16135).
5) From the product of step 3: Glyoxylate + L-Glutamate <=> 2-Oxoglutarate + Glycine. Glycine + 2-Oxoglutarate <=> Glyoxylate + L-Glutamate (R00372, EC 2.6.1.44). Catalysed by alanine-glyoxylate transaminase / serine-glyoxylate transaminase / serine-pyruvate transaminase: K0H63_17935.
  Alternative to step 5: Glyoxylate => Glycine. L-Alanine + Glyoxylate <=> Pyruvate + Glycine (R00369, EC 2.6.1.44). Catalysed by alanine-glyoxylate transaminase / serine-glyoxylate transaminase / serine-pyruvate transaminase: K0H63_17935.
6) Glycine <=> L-Serine. 5,10-Methylenetetrahydrofolate + Glycine + H2O <=> Tetrahydrofolate + L-Serine (R00945, EC 2.1.2.1). Catalysed by glycine hydroxymethyltransferase: K0H63_05490.
7) L-Serine + Glyoxylate <=> Hydroxypyruvate + Glycine (R00588, EC 2.6.1.45). Catalysed by alanine-glyoxylate transaminase / serine-glyoxylate transaminase / serine-pyruvate transaminase: K0H63_17935.
8) Hydroxypyruvate <=> D-Glycerate. D-Glycerate + NAD+ <=> Hydroxypyruvate + NADH + H+ (R01388, EC 1.1.1.29). Catalysed by glycerate dehydrogenase: K0H63_15495.
9) D-Glycerate <=> 3-Phospho-D-glycerate. Reaction R01514. No gene is listed for this step.
10) From the product of step 7: Glycine <=> Ammonia. Glycine + Tetrahydrofolate + NAD+ <=> 5,10-Methylenetetrahydrofolate + Ammonia + CO2 + NADH + H+ (R01221, EC 1.4.1.27). Catalysed by glycine cleavage system P protein (glycine dehydrogenase): gcvP (K0H63_15050); dihydrolipoyl dehydrogenase: lpdA (K0H63_02020); glycine cleavage system T protein (aminomethyltransferase): gcvT (K0H63_15060); glycine cleavage system H protein: gcvH (K0H63_15055).

Siroheme biosynthesis, glutamyl-tRNA => siroheme (module M00846, partly present)
1) L-Glutamyl-tRNA(Glu) <=> (S)-4-Amino-5-oxopentanoate. Reaction R04109 (hemA), as in step 2 of module M00121.
2) (S)-4-Amino-5-oxopentanoate <=> 5-Aminolevulinate. Reaction R02272 (hemL, K0H63_07930), as in step 3 of module M00121.
3) 5-Aminolevulinate <=> Porphobilinogen. Reaction R00036 (hemB), as in step 4 of module M00121.
4) Porphobilinogen <=> Hydroxymethylbilane. Reaction R00084 (hemC), as in step 5 of module M00121.
5) Hydroxymethylbilane <=> Uroporphyrinogen III. Reaction R03165 (K0H63_17805), as in step 6 of module M00121.
6) Uroporphyrinogen III <=> Precorrin 2. 2 S-Adenosyl-L-methionine + Uroporphyrinogen III <=> 2 S-Adenosyl-L-homocysteine + Precorrin 2 (R03194, EC 2.1.1.107). Catalysed by uroporphyrin-III C-methyltransferase: cobA (K0H63_15905); uroporphyrin-III C-methyltransferase: K0H63_17810.
7) Precorrin 2 <=> Sirohydrochlorin. Precorrin 2 + NAD+ <=> Sirohydrochlorin + NADH + H+ (R03947, EC 1.3.1.76). Catalysed by precorrin-2 dehydrogenase: K0H63_12200.
8) Sirohydrochlorin <=> Siroheme. Reaction R02864. No gene is listed for this step.

Valine/isoleucine biosynthesis, pyruvate => valine / 2-oxobutanoate => isoleucine (module M00019, partly present)
1) Pyruvate <=> (S)-2-Acetolactate. (S)-2-Acetolactate + CO2 <=> 2 Pyruvate (R00226, EC 2.2.1.6). Catalysed by acetolactate synthase I/II/III large subunit: K0H63_11320, ilvG (K0H63_17955); acetolactate synthase I/III small subunit: ilvN (K0H63_11325); acetolactate synthase II small subunit: ilvM (K0H63_17950).
2) (S)-2-Acetolactate <=> 3-Hydroxy-3-methyl-2-oxobutanoic acid. Reaction R05071. No gene is listed for this step.
3) 3-Hydroxy-3-methyl-2-oxobutanoic acid <=> (R)-2,3-Dihydroxy-3-methylbutanoate. Reaction R04440. No gene is listed for this step.
4) (R)-2,3-Dihydroxy-3-methylbutanoate <=> 3-Methyl-2-oxobutanoic acid. (R)-2,3-Dihydroxy-3-methylbutanoate <=> 3-Methyl-2-oxobutanoic acid + H2O (R04441, EC 4.2.1.9). Catalysed by dihydroxy-acid dehydratase: ilvD (K0H63_17945).
5) 3-Methyl-2-oxobutanoic acid <=> L-Valine. L-Valine + 2-Oxoglutarate <=> 3-Methyl-2-oxobutanoic acid + L-Glutamate (R01214, EC 2.6.1.42). Catalysed by branched-chain amino acid aminotransferase: K0H63_18095.
6) New starting compound: 2-Oxobutanoate <=> (S)-2-Aceto-2-hydroxybutanoate. Pyruvate + 2-Oxobutanoate <=> (S)-2-Aceto-2-hydroxybutanoate + CO2 (R08648, EC 2.2.1.6). Catalysed by acetolactate synthase I/II/III large subunit: K0H63_11320, ilvG; acetolactate synthase I/III small subunit: ilvN; acetolactate synthase II small subunit: ilvM.
7) (S)-2-Aceto-2-hydroxybutanoate <=> (R)-3-Hydroxy-3-methyl-2-oxopentanoate. Reaction R05069. No gene is listed for this step.
8) (R)-3-Hydroxy-3-methyl-2-oxopentanoate <=> (R)-2,3-Dihydroxy-3-methylpentanoate. Reaction R05068. No gene is listed for this step.
9) (R)-2,3-Dihydroxy-3-methylpentanoate <=> (S)-3-Methyl-2-oxopentanoic acid. (R)-2,3-Dihydroxy-3-methylpentanoate <=> (S)-3-Methyl-2-oxopentanoic acid + H2O (R05070, EC 4.2.1.9). Catalysed by dihydroxy-acid dehydratase: ilvD.
10) (S)-3-Methyl-2-oxopentanoic acid <=> L-Isoleucine. L-Isoleucine + 2-Oxoglutarate <=> (S)-3-Methyl-2-oxopentanoic acid + L-Glutamate (R02199, EC 2.6.1.42). Catalysed by branched-chain amino acid aminotransferase: K0H63_18095.

Pantothenate biosynthesis, valine/L-aspartate => pantothenate (module M00119, partly present)
1) L-Valine <=> 3-Methyl-2-oxobutanoic acid. Reaction R01214 (K0H63_18095), as in step 5 of module M00019.
2) 3-Methyl-2-oxobutanoic acid <=> 2-Dehydropantoate. 5,10-Methylenetetrahydrofolate + 3-Methyl-2-oxobutanoic acid + H2O <=> Tetrahydrofolate + 2-Dehydropantoate (R01226, EC 2.1.2.11). Catalysed by 3-methyl-2-oxobutanoate hydroxymethyltransferase: panB (K0H63_04270).
3) 2-Dehydropantoate <=> (R)-Pantoate. (R)-Pantoate + NADP+ <=> 2-Dehydropantoate + NADPH + H+ (R02472, EC 1.1.1.169). Catalysed by 2-dehydropantoate 2-reductase: K0H63_14180.
4) New starting compound: L-Aspartate <=> beta-Alanine. L-Aspartate <=> beta-Alanine + CO2 (R00489, EC 4.1.1.11). Catalysed by aspartate 1-decarboxylase: panP (K0H63_06515).
5) (R)-Pantoate + beta-Alanine <=> Pantothenate. ATP + (R)-Pantoate + beta-Alanine <=> AMP + Diphosphate + Pantothenate (R02473, EC 6.3.2.1). Catalysed by pantoate--beta-alanine ligase: panC (K0H63_04265).

Ornithine-ammonia cycle (module M00978, partly present)
1) Ammonia <=> L-Glutamine. ATP + L-Glutamate + Ammonia <=> ADP + Orthophosphate + L-Glutamine (R00253, EC 6.3.1.2). Catalysed by glutamine synthetase: K0H63_06390, K0H63_14695, glnA (K0H63_18680).
2) L-Glutamine <=> Carbamoyl phosphate. 2 ATP + L-Glutamine + HCO3- + H2O <=> 2 ADP + Orthophosphate + L-Glutamate + Carbamoyl phosphate (R00575, EC 6.3.5.5). Catalysed by carbamoyl-phosphate synthase large subunit: carB (K0H63_13900); carbamoyl-phosphate synthase small subunit: carA (K0H63_13905).
3) Carbamoyl phosphate <=> L-Citrulline. Carbamoyl phosphate + L-Ornithine <=> Orthophosphate + L-Citrulline (R01398, EC 2.1.3.3). Catalysed by ornithine carbamoyltransferase: K0H63_01365.
4) L-Citrulline <=> N-(L-Arginino)succinate. ATP + L-Citrulline + L-Aspartate <=> AMP + Diphosphate + N-(L-Arginino)succinate (R01954, EC 6.3.4.5). Catalysed by argininosuccinate synthase: K0H63_01370.
5) N-(L-Arginino)succinate <=> L-Arginine. N-(L-Arginino)succinate <=> Fumarate + L-Arginine (R01086, EC 4.3.2.1). Catalysed by argininosuccinate lyase: argH (K0H63_01375).
6) L-Arginine <=> CO2 + Ammonia. Reaction R13308. No gene is listed for this step.

Trehalose biosynthesis, D-glucose-1P => trehalose (module M00565, partly present)
1) D-Glucose 1-phosphate <=> ADP-glucose. ATP + D-Glucose 1-phosphate <=> Diphosphate + ADP-glucose (R00948, EC 2.7.7.27). Catalysed by glucose-1-phosphate adenylyltransferase: glgC (K0H63_13635).
2) ADP-glucose <=> Amylose. ADP-glucose + Amylose <=> ADP + Amylose (R02421, EC 2.4.1.21). Catalysed by starch synthase: K0H63_13630.
3) Amylose <=> Starch (R02110, EC 2.4.1.18). Catalysed by 1,4-alpha-glucan branching enzyme: glgB (K0H63_13650).
4) Starch <=> Maltodextrin. Starch + n H2O <=> (n+1) Maltodextrin (R11261, EC 3.2.1.68). Catalysed by isoamylase: glgX (K0H63_13645).
5) Maltodextrin <=> 1-alpha-D-[(1->4)-alpha-D-Glucosyl](n-1)-alpha-D-glucopyranoside. Reaction R01824. No gene is listed for this step.
6) 1-alpha-D-[(1->4)-alpha-D-Glucosyl](n-1)-alpha-D-glucopyranoside <=> alpha,alpha-Trehalose. Reaction R11256. No gene is listed for this step.

C10-C20 isoprenoid biosynthesis, bacteria (module M00364, partly present)
1) Dimethylallyl diphosphate + Isopentenyl diphosphate <=> Geranyl diphosphate. Dimethylallyl diphosphate + Isopentenyl diphosphate <=> Diphosphate + Geranyl diphosphate (R01658, EC 2.5.1.1). Catalysed by farnesyl diphosphate synthase: ispA (K0H63_13555).
2) Geranyl diphosphate + Isopentenyl diphosphate <=> trans,trans-Farnesyl diphosphate. Geranyl diphosphate + Isopentenyl diphosphate <=> Diphosphate + trans,trans-Farnesyl diphosphate (R02003, EC 2.5.1.10). Catalysed by farnesyl diphosphate synthase: ispA.
3) trans,trans-Farnesyl diphosphate + Isopentenyl diphosphate <=> Geranylgeranyl diphosphate. Reaction R02061. No gene is listed for this step.

Further reactions
  3-Oxo-OPC8-CoA <=> OPC6-CoA. OPC6-CoA + Acetyl-CoA <=> CoA + 3-Oxo-OPC8-CoA (R07891, EC 2.3.1.16). Catalysed by acetyl-CoA acyltransferase: fadA (K0H63_00100), fadI (K0H63_12105).
  3-Oxo-OPC6-CoA <=> OPC4-CoA. OPC4-CoA + Acetyl-CoA <=> CoA + 3-Oxo-OPC6-CoA (R07895, EC 2.3.1.16). Catalysed by acetyl-CoA acyltransferase: fadA, fadI.
  3-Oxo-OPC4-CoA <=> (+)-7-Isojasmonic acid CoA. (+)-7-Isojasmonic acid CoA + Acetyl-CoA <=> CoA + 3-Oxo-OPC4-CoA (R07899, EC 2.3.1.16). Catalysed by acetyl-CoA acyltransferase: fadA, fadI.
  Acetyl-CoA <=> Acetoacetyl-CoA. 2 Acetyl-CoA <=> CoA + Acetoacetyl-CoA (R00238, EC 2.3.1.16, 2.3.1.9). Catalysed by acetyl-CoA C-acetyltransferase: K0H63_07375; acetyl-CoA acyltransferase: fadA, fadI.
  trans-Anhydromevalonate 5-phosphate <=> Isopentenyl phosphate. trans-Anhydromevalonate 5-phosphate <=> Isopentenyl phosphate + CO2 (R12895, EC 4.1.1.126). Catalysed by flavin prenyltransferase: K0H63_04240.
  3,4-Dihydroxy-L-phenylalanine <=> 4,5-seco-Dopa. 3,4-Dihydroxy-L-phenylalanine + Oxygen <=> 4,5-seco-Dopa (R08836, EC 1.13.11.-). Catalysed by 4,5-DOPA dioxygenase extradiol: ygiD (K0H63_02190).
  D-Mannose 6-phosphate <=> D-Mannose 1-phosphate (R01818, EC 5.4.2.8). Catalysed by phosphomannomutase: K0H63_06460.
  Anthraniloyl-CoA <=> 2-Methylquinolin-4-ol. Anthraniloyl-CoA + 2 Malonyl-CoA <=> 2-Methylquinolin-4-ol + 3 CO2 + 3 CoA (R12049, EC 2.3.1.-). Catalysed by acyl carrier protein: acpP (K0H63_11125), K0H63_18490, K0H63_18495.
  Indoleglycerol phosphate <=> Indole. Indoleglycerol phosphate <=> Indole + D-Glyceraldehyde 3-phosphate (R02340, EC 4.2.1.20). Catalysed by tryptophan synthase alpha chain: trpA; tryptophan synthase beta chain: trpB.
  L-Methionine <=> S-Adenosyl-L-methionine. Orthophosphate + Diphosphate + S-Adenosyl-L-methionine <=> ATP + L-Methionine + H2O (R00177, EC 2.5.1.6). Catalysed by S-adenosylmethionine synthetase: K0H63_02725, metK (K0H63_15245).
  L-Tryptophan <=> 7-Chloro-L-tryptophan. L-Tryptophan + FADH2 + Cl- + Oxygen + H+ <=> 7-Chloro-L-tryptophan + FAD + 2 H2O (R09570, EC 1.14.19.9). Catalysed by tryptophan 7-halogenase: K0H63_05100.
  Prephenate <=> L-Arogenate. Oxaloacetate + L-Arogenate <=> L-Aspartate + Prephenate (R01731, EC 2.6.1.57). Catalysed by aromatic-amino-acid transaminase: K0H63_10075.
  L-Arogenate <=> L-Phenylalanine. L-Arogenate <=> L-Phenylalanine + H2O + CO2 (R00691, EC 4.2.1.51). Catalysed by chorismate mutase / prephenate dehydratase: K0H63_04890.
  L-Glutamate + L-Cysteine => gamma-L-Glutamyl-L-cysteine. ATP + L-Glutamate + L-Cysteine <=> ADP + Orthophosphate + gamma-L-Glutamyl-L-cysteine (R00894, EC 6.3.2.2). Catalysed by glutamate---cysteine ligase: gshA (K0H63_05750).
  trans,trans-Farnesyl diphosphate <=> di-trans,poly-cis-Undecaprenyl diphosphate. trans,trans-Farnesyl diphosphate + 8 Isopentenyl diphosphate <=> di-trans,poly-cis-Undecaprenyl diphosphate + 8 Diphosphate (R06447, EC 2.5.1.31). Catalysed by undecaprenyl diphosphate synthase: K0H63_06225.
  trans,trans-Farnesyl diphosphate <=> all-trans-Octaprenyl diphosphate. trans,trans-Farnesyl diphosphate + 5 Isopentenyl diphosphate <=> all-trans-Octaprenyl diphosphate + 5 Diphosphate (R09248, EC 2.5.1.90). Catalysed by octaprenyl-diphosphate synthase: ispB (K0H63_15590).
  Acyl-carrier protein + Malonyl-CoA <=> Malonyl-[acyl-carrier protein]. Malonyl-CoA + Acyl-carrier protein <=> CoA + Malonyl-[acyl-carrier protein] (R01626, EC 2.3.1.39). Catalysed by [acyl-carrier-protein] S-malonyltransferase: fabD (K0H63_11135).
  Acetyl-CoA <=> Malonyl-CoA. ATP + Acetyl-CoA + HCO3- <=> ADP + Orthophosphate + Malonyl-CoA (R00742, EC 6.4.1.2). Catalysed by acetyl-CoA carboxylase, biotin carboxylase subunit: K0H63_17480; acetyl-CoA carboxylase biotin carboxyl carrier protein: accB (K0H63_17475).
  Acetate <=> Acetyl-CoA. ATP + Acetate + CoA <=> AMP + Diphosphate + Acetyl-CoA (R00235, EC 6.2.1.1). Catalysed by acetyl-CoA synthetase: acs (K0H63_11625).
  Propanoyl-CoA + Acetyl-CoA <=> 2-Methylacetoacetyl-CoA. Propanoyl-CoA + Acetyl-CoA <=> CoA + 2-Methylacetoacetyl-CoA (R00927, EC 2.3.1.16). Catalysed by acetyl-CoA acyltransferase: fadA, fadI.
  cis-beta-D-Glucosyl-2-hydroxycinnamate <=> cis-2-Hydroxycinnamate. cis-beta-D-Glucosyl-2-hydroxycinnamate + H2O <=> cis-2-Hydroxycinnamate + D-Glucose (R04998, EC 3.2.1.21). Catalysed by beta-glucosidase: K0H63_07530; beta-glucosidase: K0H63_07520.
  Acetaldehyde <=> Acetate. Acetaldehyde + NADP+ + H2O <=> Acetate + NADPH + H+ (R00711, EC 1.2.1.-). Catalysed by aldehyde dehydrogenase: K0H63_18775.
  Malonyl-CoA <=> Dodecanoyl-[acyl-carrier protein]. Malonyl-CoA + Acetyl-CoA <=> Dodecanoyl-[acyl-carrier protein] (R11671). Catalysed by 3-oxoacyl-[acyl-carrier protein] reductase: K0H63_07405, fabG (K0H63_11130), K0H63_18560; [acyl-carrier-protein] S-malonyltransferase: fabD.
  L-Aspartate <=> Oxaloacetate. L-Aspartate + 2-Oxoglutarate <=> Oxaloacetate + L-Glutamate (R00355, EC 2.6.1.1). Catalysed by aspartate aminotransferase: K0H63_09310.
  Oxaloacetate <=> Phosphoenolpyruvate. ATP + Oxaloacetate <=> ADP + Phosphoenolpyruvate + CO2 (R00341, EC 4.1.1.49). Catalysed by phosphoenolpyruvate carboxykinase (ATP): K0H63_00800.
  Pyruvate <=> Phosphoenolpyruvate. ATP + Pyruvate + H2O <=> AMP + Phosphoenolpyruvate + Orthophosphate (R00199, EC 2.7.9.2). Catalysed by pyruvate, water dikinase: ppsA (K0H63_11590).
  Pyruvate <=> Phosphoenolpyruvate. ATP + Pyruvate <=> ADP + Phosphoenolpyruvate (R00200, EC 2.7.1.40). Catalysed by pyruvate kinase: pyk (K0H63_10130).
  Pyruvate <=> Acetyl-CoA. Pyruvate + CoA + NAD+ <=> Acetyl-CoA + CO2 + NADH + H+ (R00209, EC 1.2.1.104). Catalysed by pyruvate dehydrogenase E1 component: aceE (K0H63_02010); dihydrolipoyl dehydrogenase: lpdA; pyruvate dehydrogenase E2 component (dihydrolipoyllysine-residue acetyltransferase): aceF (K0H63_02015).
  4-Coumarate <=> 4-Hydroxystyrene. 4-Coumarate <=> 4-Hydroxystyrene + CO2 (R02952, EC 4.1.1.102). Catalysed by flavin prenyltransferase: K0H63_04240.
  Sinapyl alcohol <=> Syringyl lignin (R03919, EC 1.11.1.21). Catalysed by catalase-peroxidase: katG (K0H63_04100), katG (K0H63_17900).
  L-Tyrosine <=> 3-(4-Hydroxyphenyl)pyruvate. L-Tyrosine + 2-Oxoglutarate <=> 3-(4-Hydroxyphenyl)pyruvate + L-Glutamate (R00734, EC 2.6.1.1, 2.6.1.57, 2.6.1.9). Catalysed by aspartate aminotransferase: K0H63_09310; histidinol-phosphate aminotransferase: hisC; aromatic-amino-acid transaminase: K0H63_10075.
  Coniferyl alcohol <=> Guaiacyl lignin (R02596, EC 1.11.1.21). Catalysed by catalase-peroxidase: katG.
  4-Coumaryl alcohol <=> p-Hydroxyphenyl lignin (R04007, EC 1.11.1.21). Catalysed by catalase-peroxidase: katG.
  Dimethylallyl diphosphate <=> tRNA containing 6-isopentenyladenosine. Dimethylallyl diphosphate + tRNA adenine <=> Diphosphate + tRNA containing 6-isopentenyladenosine (R01122, EC 2.5.1.75). Catalysed by tRNA dimethylallyltransferase: miaA (K0H63_16580).
  Dimethylallyl diphosphate <=> 1-Hydroxy-2-methyl-2-butenyl 4-diphosphate. Dimethylallyl diphosphate + 2 Oxidized ferredoxin + H2O <=> 1-Hydroxy-2-methyl-2-butenyl 4-diphosphate + 2 Reduced ferredoxin + 2 H+ (R08210, EC 1.17.7.4). Catalysed by 4-hydroxy-3-methylbut-2-en-1-yl diphosphate reductase: ispH.
  Menaquinone <=> Menaquinol. Menaquinone + H+ + NADH <=> Menaquinol + NAD+ (R02964, EC 1.6.5.2). Catalysed by NAD(P)H dehydrogenase (quinone): K0H63_09495, K0H63_09590, K0H63_15105; NAD(P)H dehydrogenase (quinone): K0H63_19380.
  Phylloquinol <=> Phylloquinone. Phylloquinone + NADH + H+ <=> Phylloquinol + NAD+ (R03816, EC 1.6.5.2). Catalysed by NAD(P)H dehydrogenase (quinone): K0H63_09495, K0H63_09590, K0H63_15105; NAD(P)H dehydrogenase (quinone): K0H63_19380.
  L-Valine <=> 3-Methyl-2-oxobutanoic acid. L-Valine + Pyruvate <=> 3-Methyl-2-oxobutanoic acid + L-Alanine (R01215, EC 2.6.1.66). Catalysed by alanine-synthesizing transaminase: K0H63_09140.
  L-Valine <=> 3-Methyl-2-oxobutanoic acid. L-Valine + H2O + NAD+ <=> 3-Methyl-2-oxobutanoic acid + Ammonia + NADH + H+ (R01434, EC 1.4.1.9). Catalysed by leucine dehydrogenase: K0H63_11565.
  L-Isoleucine <=> (S)-3-Methyl-2-oxopentanoic acid. L-Isoleucine + NAD+ + H2O <=> (S)-3-Methyl-2-oxopentanoic acid + Ammonia + NADH + H+ (R02196, EC 1.4.1.9). Catalysed by leucine dehydrogenase: K0H63_11565.
  2-Oxoglutarate <=> Succinyl-CoA. 2-Oxoglutarate + CoA + NAD+ <=> Succinyl-CoA + CO2 + NADH + H+ (R08549, EC 1.2.1.105). Catalysed by 2-oxoglutarate dehydrogenase E1 component: sucA (K0H63_07650); dihydrolipoyl dehydrogenase: lpdA; 2-oxoglutarate dehydrogenase E2 component (dihydrolipoamide succinyltransferase): odhB (K0H63_07655).
  L-Glutamate <=> 2-Oxoglutarate. 2 L-Glutamate + NADP+ <=> L-Glutamine + 2-Oxoglutarate + NADPH + H+ (R00114, EC 1.4.1.13). Catalysed by glutamate synthase (NADPH) large chain: gltB (K0H63_04685); glutamate synthase (NADPH) small chain: K0H63_04680.
  L-Glutamate <=> L-Glutamyl 5-phosphate. ATP + L-Glutamate <=> ADP + L-Glutamyl 5-phosphate (R00239, EC 2.7.2.11). Catalysed by glutamate 5-kinase: proB (K0H63_13965).
  L-Glutamate <=> N-Acetyl-L-glutamate. Acetyl-CoA + L-Glutamate <=> CoA + N-Acetyl-L-glutamate (R00259, EC 2.3.1.1). Catalysed by amino-acid N-acetyltransferase: argA (K0H63_01730).
  N-Acetyl-L-glutamate <=> N-Acetyl-L-glutamate 5-phosphate. ATP + N-Acetyl-L-glutamate <=> ADP + N-Acetyl-L-glutamate 5-phosphate (R02649, EC 2.7.2.8). Catalysed by acetylglutamate kinase: argB (K0H63_01360).
  Uroporphyrinogen I <=> Coproporphyrinogen I. Uroporphyrinogen I <=> Coproporphyrinogen I + 4 CO2 (R04972, EC 4.1.1.37). Catalysed by uroporphyrinogen decarboxylase: hemE.
  Heme <=> Heme O. Heme + H2O + trans,trans-Farnesyl diphosphate <=> Heme O + Diphosphate (R07411, EC 2.5.1.141). Catalysed by heme o synthase: cyoE (K0H63_19060).
  Heme O <=> Heme A. Heme O + H2O + 2 Acceptor <=> Heme A + 2 Reduced acceptor (R07412, EC 1.17.99.9). Catalysed by heme a synthase: K0H63_19055.
  3-Phospho-D-glycerate <=> 3-Phospho-D-glyceroyl phosphate. ATP + 3-Phospho-D-glycerate <=> ADP + 3-Phospho-D-glyceroyl phosphate (R01512, EC 2.7.2.3). Catalysed by phosphoglycerate kinase: K0H63_15230.
  3-Phospho-D-glycerate <=> 3-Phosphonooxypyruvate. 3-Phospho-D-glycerate + NAD+ <=> 3-Phosphonooxypyruvate + NADH + H+ (R01513, EC 1.1.1.95). Catalysed by D-3-phosphoglycerate dehydrogenase / 2-oxoglutarate reductase: serA (K0H63_16170).
  L-Serine <=> Pyruvate. L-Serine <=> Pyruvate + Ammonia (R00220, EC 4.3.1.17, 4.3.1.19). Catalysed by L-serine dehydratase: K0H63_07160, K0H63_15300; threonine dehydratase: ilvA (K0H63_17940).
  L-Serine <=> O-Phospho-L-serine. O-Phospho-L-serine + H2O <=> L-Serine + Orthophosphate (R00582, EC 3.1.3.3). Catalysed by phosphoserine phosphatase: serB (K0H63_05310).
  O-Phospho-L-serine <=> 3-Phosphonooxypyruvate. O-Phospho-L-serine + 2-Oxoglutarate <=> 3-Phosphonooxypyruvate + L-Glutamate (R04173, EC 2.6.1.52). Catalysed by phosphoserine aminotransferase: serC (K0H63_09305).
  L-Cystathionine <=> L-Homocysteine. L-Cystathionine + H2O <=> L-Homocysteine + Ammonia + Pyruvate (R01286, EC 4.4.1.13). Catalysed by cysteine-S-conjugate beta-lyase: K0H63_11270.
  L-Homocysteine <=> L-Methionine. 5-Methyltetrahydrofolate + L-Homocysteine <=> Tetrahydrofolate + L-Methionine (R00946, EC 2.1.1.13). Catalysed by 5-methyltetrahydrofolate--homocysteine methyltransferase: metH (K0H63_04180).
  2-(2'-Methylthio)ethylmalic acid <=> 3-(2'-Methylthio)ethylmalic acid (R08620, EC 4.2.1.170). Catalysed by 3-isopropylmalate/(R)-2-methylmalate dehydratase large subunit: leuC.
  2-Oxo-5-methylthiopentanoic acid <=> Homomethionine. 2-Oxo-5-methylthiopentanoic acid + L-Amino acid <=> Homomethionine + 2-Oxo acid (R08622, EC 2.6.1.-). Catalysed by branched-chain amino acid aminotransferase: K0H63_18095.
  L-Homocysteine <=> L-Methionine. 5-Methyltetrahydropteroyltri-L-glutamate + L-Homocysteine <=> Tetrahydropteroyltri-L-glutamate + L-Methionine (R04405, EC 2.1.1.14). Catalysed by 5-methyltetrahydropteroyltriglutamate--homocysteine methyltransferase: metE (K0H63_14610).
  D-Glycerate <=> 2-Phospho-D-glycerate. D-Glycerate + ATP <=> 2-Phospho-D-glycerate + ADP (R08572, EC 2.7.1.165). Catalysed by glycerate 2-kinase: K0H63_17650.
  2-Phospho-D-glycerate <=> Phosphoenolpyruvate. 2-Phospho-D-glycerate <=> Phosphoenolpyruvate + H2O (R00658, EC 4.2.1.11). Catalysed by enolase 1/2/3: eno (K0H63_05600).
  2-Phospho-D-glycerate <=> 3-Phospho-D-glycerate (R01518, EC 5.4.2.12). Catalysed by 2,3-bisphosphoglycerate-independent phosphoglycerate mutase: gpmM (K0H63_00260).
  Ammonia <=> L-Glutamine. L-Glutamine + H2O <=> L-Glutamate + Ammonia (R00256, EC 3.5.1.2, 6.3.5.5). Catalysed by glutaminase: glsB (K0H63_13825); carbamoyl-phosphate synthase large subunit: carB; carbamoyl-phosphate synthase small subunit: carA.
  L-Proline <=> (S)-1-Pyrroline-5-carboxylate. L-Proline + NAD+ <=> (S)-1-Pyrroline-5-carboxylate + NADH + H+ (R01248, EC 1.5.1.2). Catalysed by pyrroline-5-carboxylate reductase: proC (K0H63_13780).
  L-Proline <=> (S)-1-Pyrroline-5-carboxylate. L-Proline + NADP+ <=> (S)-1-Pyrroline-5-carboxylate + NADPH + H+ (R01251, EC 1.5.1.2). Catalysed by pyrroline-5-carboxylate reductase: proC.
  L-Proline <=> (S)-1-Pyrroline-5-carboxylate. L-Proline + Quinone <=> (S)-1-Pyrroline-5-carboxylate + Hydroquinone (R01253, EC 1.5.5.2). Catalysed by RHH-type transcriptional regulator, proline utilization regulon repressor / proline dehydrogenase / delta 1-pyrroline-5-carboxylate dehydrogenase: putA (K0H63_14860).
  ATP + Glycerol <=> ADP + sn-Glycerol 3-phosphate (R00847, EC 2.7.1.30). Catalysed by glycerol kinase: glpK (K0H63_01790).
  CDP-diacylglycerol <=> Phosphatidylserine. CDP-diacylglycerol + L-Serine <=> CMP + Phosphatidylserine (R01800, EC 2.7.8.8). Catalysed by CDP-diacylglycerol---serine O-phosphatidyltransferase: pssA (K0H63_09380); CDP-diacylglycerol---serine O-phosphatidyltransferase: pssA (K0H63_14445).
  Phosphatidylserine <=> Phosphatidylethanolamine. Phosphatidylserine <=> Phosphatidylethanolamine + CO2 (R02055, EC 4.1.1.65). Catalysed by phosphatidylserine decarboxylase: asd (K0H63_16650).
  Phosphatidate <=> CDP-diacylglycerol. CTP + Phosphatidate <=> Diphosphate + CDP-diacylglycerol (R01799, EC 2.7.7.41). Catalysed by phosphatidate cytidylyltransferase: K0H63_06230.
  Phosphatidate <=> 1-Acyl-sn-glycerol 3-phosphate. Phosphatidate + CoA <=> 1-Acyl-sn-glycerol 3-phosphate + Acyl-CoA (R02241, EC 2.3.1.51). Catalysed by 1-acyl-sn-glycerol-3-phosphate acyltransferase: K0H63_17170.
